One subsystem of AGORA2 Escherichia coli 179550, a genome-scale metabolic model of Escherichia coli 179550, version 2.01: 9 reactions and 10 genes.

- Fe2+ + Protoporphyrin → 2 H+ + Protoheme in the cytosol. Ferrochelatase, Cytosol, encoded by EC179550_RS04740.
- Farnesyl diphosphate + H2O + Protoheme → Heme O + Diphosphate in the cytosol. Heme O synthase (EC 2.5.1.-), encoded by EC179550_RS04500.
- L-Glutamate 1-semialdehyde ⇌ 5-Amino-4-oxopentanoate in the cytosol. glutamate-1-semialdehyde aminotransferase (EC 5.4.3.8), encoded by EC179550_RS03100.
- 2 5-Amino-4-oxopentanoate → 2 H2O + H+ + Porphobilinogen in the cytosol. Porphobilinogen Synthase (EC 4.2.1.24), encoded by EC179550_RS04170.
- H2O + 4 Porphobilinogen → Hydroxymethylbilane + 4 Ammonium in the cytosol. Hydroxymethylbilane Synthase (EC 2.5.1.61, 4.3.1.8), encoded by EC179550_RS22915.
- Hydroxymethylbilane → H2O + Uroporphyrinogen III in the cytosol. Uroporphyrinogen-Iii Synthase (EC 4.2.1.75), encoded by EC179550_RS22910 or (EC179550_RS04000 or WP_001387257.1).
- 4 H+ + Uroporphyrinogen III → 4 CO2 + Coproporphyrinogen III in the cytosol. Uroporphyrinogen Decarboxylase (Uroporphyrinogen Iii) (EC 4.1.1.37), encoded by EC179550_RS23935.
- Coproporphyrinogen III + 2 H+ + O2 → 2 CO2 + 2 H2O + Protoporphyrinogen IX in the cytosol. Coproporphyrinogen Oxidase (O2 Required) (EC 1.3.3.3), encoded by EC179550_RS15275.
- UroporphyrinogenI + 4 H+ → 4 CO2 + Coproporphyrinogen I in the cytosol. uroporphyrinogen decarboxylase (uroporphyrinogen I) (EC 4.1.1.37), encoded by EC179550_RS23935.

Subsystem: Heme synthesis